Base excision repair - Saccharolobus islandicus HVE10/4
KEGG pathway sih03410
Organism: Saccharolobus islandicus HVE10/4 (Prokaryotes > Archaea > Thermoproteota > Saccharolobus)
The steps and any description are KEGG's general ones. This genome's genes are matched to them by orthology.
Class: Genetic Information Processing > Replication and repair

Base excision repair (BER) is the predominant DNA damage repair pathway for the processing of small base lesions, derived from oxidation and alkylation damages. BER is normally defined as DNA repair initiated by lesion-specific DNA glycosylases and completed by either of the two sub-pathways: short-patch BER where only one nucleotide is replaced and long-patch BER where 2-13 nucleotides are replaced. Each sub-pathway of BER relies on the formation of protein complexes that assemble at the site of the DNA lesion and facilitate repair in a coordinated fashion. This process of complex formation appears to provide an increase in specificity and efficiency to the BER pathway, thereby facilitating the maintenance of genome integrity by preventing the accumulation of highly toxic repair intermediates.

Genes:
  SiH_1956: DNA-(apurinic or apyrimidinic site) lyase [K10773; EC 3.2.2.-, 4.2.99.18]
  SiH_1134: proliferating cell nuclear antigen PcnA [K04802]
  SiH_1673: proliferating cell nuclear antigen PcnA [K04802]
  SiH_1681: proliferating cell nuclear antigen [K04802]
  SiH_1902: XPG I domain protein [K04799; EC 3.1.-.-]
  SiH_1890: DNA ligase I, ATP-dependent Dnl1 [K10747; EC 6.5.1.1, 6.5.1.6, 6.5.1.7]
  SiH_0086: phage SPO1 DNA polymerase-related protein [K21929; EC 3.2.2.27]
  SiH_2528: Uracil-DNA glycosylase superfamily [K21929; EC 3.2.2.27]
  SiH_0102: exodeoxyribonuclease III Xth [K01142; EC 3.1.11.2]
  SiH_2730: Xylose isomerase domain protein TIM barrel [K01151; EC 3.1.21.2]
